One subsystem of Lactobacillus casei KL1-Liu (Tjmoutinho/Lactobacillus), a genome-scale metabolic model of Lacticaseibacillus casei: 3 reactions and 2 genes.
The model file names no subsystems; reactions are grouped by the subsystem or pathway that their identifiers have in BiGG, VMH, KEGG or MetaCyc, so a group may be only a fragment of its pathway.

- L-Malate <-> H2O + Fumarate in the cytosol. (S)-malate hydro-lyase (fumarate-forming) (EC 4.2.1.2), encoded by 1582_._26_._peg_._1827.
- Lipoamide + 3-Carboxy-1-hydroxypropyl-ThPP <-> TPP + S-Succinyldihydrolipoamide in the cytosol. 3-Carboxy-1-hydroxypropyl-ThPP:lipoamde (EC 1.2.4.2), encoded by 1582_._26_._peg_._1278.
- 2-Oxoglutarate + TPP + H+ -> CO2 + 3-Carboxy-1-hydroxypropyl-ThPP in the cytosol. 2-Oxoglutarate:Thiamin diphosphate 2-oxidoreductase(decarboxylating (EC 1.2.4.2), encoded by 1582_._26_._peg_._1278.

Subsystem: Citrate cycle (TCA cycle)